G3M19 (sirno/niche_expansion_data): Nitrogen metabolism
Organism: an organism or community that the file does not name
12 reactions and 14 genes.
The model file names no subsystems; reactions are grouped by the subsystem or pathway that their identifiers have in BiGG, VMH, KEGG or MetaCyc, so a group may be only a fragment of its pathway.

1. Allantoinase, EC 3.5.2.5
   Allantoin + H2O → Allantoate + H+  (cytosol)
   Genes: SEED_fig_6666666_304746_peg_1843

2. Carbamate kinase, EC 2.7.2.2
   ATP + CO2 + Ammonium ⇌ ADP + Carbamoyl phosphate + 2 H+  (cytosol)
   Genes: SEED_fig_6666666_304746_peg_754

3. L-glutamate ferredoxin oxidoreductase, EC 1.4.7.1
   2-Oxoglutarate + L-Glutamine + 2 H+ + 2 Reduced ferredoxin → 2 L-Glutamate + 2 Oxidized ferredoxin  (cytosol)
   Genes: SEED_fig_6666666_304746_peg_470

4. GLYCL 2, EC 2.1.2.10
   CO2 + 5,10-Methylenetetrahydrofolate + NADH + Ammonium → Glycine + NAD+ + 5,6,7,8-Tetrahydrofolate  (cytosol)
   Genes: SEED_fig_6666666_304746_peg_182 or SEED_fig_6666666_304746_peg_2028 or SEED_fig_6666666_304746_peg_2976

5. Carboxylic acid dissociation
   CO2 + H2O ⇌ Carbonic acid  (cytosol)
   Genes: SEED_fig_6666666_304746_peg_1561

6. Ferredoxin-nitrate reductase, EC 1.7.7.2
   2 H+ + Nitrate + 2 Reduced ferredoxin → H2O + Nitrite + 2 Oxidized ferredoxin  (cytosol)
   Genes: SEED_fig_6666666_304746_peg_2643

7. Nitrite reductase (NADH)
   4 H+ + 3 NADH + Nitrite → H2O + 3 NAD+ + Ammonium hydroxide  (cytosol)
   Genes: SEED_fig_6666666_304746_peg_2644 and SEED_fig_6666666_304746_peg_2645

8. Nitrite reductase (NADPH), EC 1.7.1.4
   4 H+ + 3 NADPH + Nitrite → H2O + 3 NADP+ + Ammonium hydroxide  (cytosol)
   Genes: SEED_fig_6666666_304746_peg_2644 and SEED_fig_6666666_304746_peg_2645

9. Nitrate reductase (Ubiquinol-8)
   Ubiquinol-8 [cytosol] + Nitrate [periplasm] → Ubiquinone-8 [cytosol] + H2O [periplasm] + Nitrite [periplasm]
   Genes: SEED_fig_6666666_304746_peg_3016

10. Nitrite Reductase (Ubiquinole-8, periplasm)
   3 Ubiquinol-8 [cytosol] + 2 H+ [periplasm] + Nitrite [periplasm] → 3 Ubiquinone-8 [cytosol] + 2 H2O [periplasm] + Ammonium [periplasm]
   Genes: SEED_fig_6666666_304746_peg_42 or (SEED_fig_6666666_304746_peg_42 and SEED_fig_6666666_304746_peg_43)

11. Nitrite Reductase (Menaquinole-8, periplasm)
   3 Menaquinol 8 [cytosol] + 2 H+ [periplasm] + Nitrite [periplasm] → 3 Menaquinone 8 [cytosol] + 2 H2O [periplasm] + Ammonium [periplasm]
   Genes: SEED_fig_6666666_304746_peg_42 or (SEED_fig_6666666_304746_peg_42 and SEED_fig_6666666_304746_peg_43)

12. Ureidoglycolate hydrolase, EC 3.5.3.19
   2 H+ + H2O + (-)-Ureidoglycolate → CO2 + Glyoxylate + 2 Ammonium  (cytosol)
   Genes: SEED_fig_6666666_304746_peg_1841

Genes: SEED_fig_6666666_304746_peg_1843, SEED_fig_6666666_304746_peg_754, SEED_fig_6666666_304746_peg_470, SEED_fig_6666666_304746_peg_182, SEED_fig_6666666_304746_peg_2028, SEED_fig_6666666_304746_peg_2976, SEED_fig_6666666_304746_peg_1561, SEED_fig_6666666_304746_peg_2643, SEED_fig_6666666_304746_peg_3016, SEED_fig_6666666_304746_peg_42, SEED_fig_6666666_304746_peg_43, SEED_fig_6666666_304746_peg_2644, SEED_fig_6666666_304746_peg_2645, SEED_fig_6666666_304746_peg_1841